AGORA2 Prevotella intermedia ATCC 25611: Urea cycle
Organism: Prevotella intermedia ATCC 25611
3 reactions and 1 gene.
Reactions are grouped by the subsystem they have in other AGORA2 strains.

1. L-Glutamate 5-Semialdehyde Dehydratase (Spontaneous) (G5SADs)
   L-Glutamate 5-semialdehyde → 1-Pyrroline-5-carboxylate + H2O + H+  (cytoplasm)

2. Spermidine Synthase (SPMS), EC 2.5.1.16
   S-Adenosylmethioninamine + Putrescine → 5-Methylthioadenosine + H+ + Spermidine  (cytoplasm)

3. 2-Oxoglutaramate Amidohydrolase (r0085), EC 3.5.1.111, 3.5.1.3
   2-oxoglutaramate + H2O → 2-Oxoglutarate + Ammonium  (cytoplasm)
   Genes: g.207239.CDS.728